# De Novo Triacylglycerol Biosynthesis TG(22:0/14:0/18:3(6Z,9Z,12Z)) (PW154729)

Organism: Bos taurus
Category: Metabolic
Propagated by homology from PW020364

## Summary
A triglyceride (TG, triacylglycerol, TAG, or triacylglyceride) is an ester derived from glycerol and three fatty acids. Triglycerides are the main constituents of body fat in humans and other animals, as well as vegetable fat. They are also present in the blood to enable the bidirectional transference of adipose fat and blood glucose from the liver, and are a major component of human skin oils. (Wikipedia) De novo biosynthesis of triglycerides is also known as the phosphatidic acid pathway, and it is mainly associated with the liver and adipose tissue. All membrane-localized enzymes are coloured dark green in the image. First, dihydroxyacetone phosphate (or glycerone phosphate) from glycolysis is used by the cytosolic enzyme glycerol-3-phosphate dehydrogenase [NAD(+)] to synthesize sn-glycerol 3-phosphate. Second, the mitochondrial outer membrane enzyme glycerol-3-phosphate acyltransferase esterifies an acyl-group to the sn-1 position of sn-glycerol 3-phosphate to form 1-acyl-sn-glycerol 3-phosphate (lysophosphatidic acid or LPA). The next three steps are localized to the endoplasmic reticulum membrane. The enzyme 1-acyl-sn-glycerol-3-phosphate acyltransferase converts LPA into phosphatidic acid (1,2-diacyl-sn-glycerol 3-phosphate) by esterifying an acyl-group to the sn-2 position of the glycerol backbone. Next, magnesium-dependent phosphatidate phosphatase catalyzes the conversion of phosphatidic acid into diacylglycerol. Last, the enzyme diacylglycerol O-acyltransferase synthesizes triacylglycerol from diacylglycerol and a fatty acyl-CoA.

## Reactions among these elements
1. Dihydroxyacetone phosphate + NADH => Glycerol 3-phosphate + NAD; enzyme: Glycerol-3-phosphate dehydrogenase [NAD(+)], cytoplasmic (GPD1)
2. Docosanoyl-CoA + Glycerol 3-phosphate => Coenzyme A + LysoPA(22:0/0:0); enzyme: Glycerol-3-phosphate acyltransferase (GNPAT)
3. LysoPA(22:0/0:0) + Tetradecanoyl-CoA  => Coenzyme A + PA(22:0/14:0); enzyme: 1-Acyl-sn-glycerol-3-phosphate acyltransferase (AGPAT1)
4. PA(22:0/14:0) + Water => DG(22:0/14:0/0:0) + Phosphate; enzyme: Phosphatidate phosphatase
5. DG(22:0/14:0/0:0) + γ-Linolenoyl-CoA => TG(22:0/14:0/18:3(6Z,9Z,12Z)) + Coenzyme A; enzyme: Diacylglycerol O-acyltransferase

## Proteins
Glycerol-3-phosphate dehydrogenase [NAD(+)], cytoplasmic (GPD1, Q5EA88)

## Metabolites
Coenzyme A; DG(22:0/14:0/0:0); Dihydroxyacetone phosphate; Docosanoyl-CoA; Glycerol 3-phosphate; Hydrogen Ion; LysoPA(22:0/0:0); NAD; NADH; PA(22:0/14:0); Phosphate; Tetradecanoyl-CoA ; TG(22:0/14:0/18:3(6Z,9Z,12Z)); Water; γ-Linolenoyl-CoA